One subsystem of Development C. militaris GSMM  (PanyawarinSoommat/Development-Cordyceps-militaris), a genome-scale metabolic model of an organism or community that the file does not name: 21 reactions and 78 genes.

reaction | equation | compartment | EC | gene rule | PMID
NADH:ubiquinone oxidoreductase | nadh + ubiquinone -> nad(+) + ubiquinol | mitochondria | - | (CCM_09437 and CCM_00415 and CCM_00285 and CCM_00400 and CCM_00366 and CCM_04569 and CCM_01193 and CCM_00354 and CCM_01091 and CCM_02651 and CCM_02263 and CCM_02943) or CCM_00400 or CCM_02263 or CCM_03640 or CCM_04569 or CCM_08235 or CCM_08689 or CCM_09676 or CCM_09677 | -
diphosphate phosphohydrolase | h2o + diphosphate -> 2 phosphate | cytosol | - | CCM_06284 or CCM_08573 | -
diphosphate phosphohydrolase | h2o + diphosphate -> 2 phosphate | mitochondria | - | CCM_06284 or CCM_08573 | -
NADH:ubiquinone oxidoreductase | nadh [cytosol] + ubiquinone [mitochondria] -> nad(+) [cytosol] + ubiquinol [mitochondria] | several | - | (CCM_00415 and CCM_00285 and CCM_00400 and CCM_00366 and CCM_04569 and CCM_01193 and CCM_00354 and CCM_01091 and CCM_02651 and CCM_02263 and CCM_02943) or (CCM_03640 and CCM_08235 and CCM_08689 and CCM_09676 and CCM_09677) | -
phospholipid-translocating ATPase | atp [cytosol] + h2o [cytosol] + phospholipids [cytosol] -> adp [cytosol] + phosphate [cytosol] + phospholipids [extracellular] | several | - | CCM_01425 or (CCM_01918 and CCM_03298) or (CCM_03862 and CCM_07800) | -
NADPH:oxygen oxidoreductase | nadph + o2 -> h2o2 + nadp(+) | cytosol | - | CCM_08161 | -
NADPH dehydrogenase (quinone) | nadph [cytosol] + ubiquinone [mitochondria] -> nadp(+) [cytosol] + ubiquinol [mitochondria] | several | - | CCM_08161 | -
electron-transferring-flavoprotein dehydrogenase | fadh2 + ubiquinone -> fad + ubiquinol | mitochondria | - | CCM_04605 | -
carbonate hydro-lyase (carbon-dioxide-forming); | carbonic acid -> co2 + h2o | cytosol | - | CCM_01858 or CCM_08864 | -
NADPH:acceptor oxidoreductase | nadph + acceptor -> nadp(+) + reduced acceptor | cytosol | - | CCM_04115 or CCM_08806 or CCM_09024 | -
NADH:ubiquinone oxidoreductase | 4 h(+) (energy metabolism) [mitochondria] + nadh [cytosol] + ubiquinone [mitochondria] -> 4 h(+) (energy metabolism) [cytosol] + nad(+) [cytosol] + ubiquinol [mitochondria] | several | - | (CCM_00415 and CCM_00285 and CCM_00400 and CCM_00366 and CCM_04569 and CCM_01193 and CCM_00354 and CCM_01091 and CCM_02651 and CCM_02263 and CCM_02943) or (CCM_03640 and CCM_08235 and CCM_08689 and CCM_09676 and CCM_09677) | -
H+-transporting two-sector ATPase | adp [mitochondria] + 3.88 h(+) (energy metabolism) [cytosol] + phosphate [mitochondria] -> atp [mitochondria] + 3.88 h(+) (energy metabolism) [mitochondria] + h2o [mitochondria] | several | - | CCM_00383 or (CCM_07426 and CCM_06172 and CCM_04775 and CCM_05296 and CCM_02338 and CCM_02260 and CCM_04226 and CCM_01006) or CCM_02798 or CCM_03228 or CCM_03295 or CCM_03357 or CCM_03392 or CCM_04179 or CCM_04737 or CCM_04775 or CCM_04783 or CCM_05187 or CCM_05394 or CCM_06172 or CCM_06641 or CCM_06692 or CCM_06827 or CCM_07426 or CCM_07495 or CCM_08524 | -
NADH:ubiquinone oxidoreductase | 4 h(+) (energy metabolism) [mitochondria] + nadh [mitochondria] + ubiquinone [mitochondria] -> 4 h(+) (energy metabolism) [cytosol] + nad(+) [mitochondria] + ubiquinol [mitochondria] | several | - | (CCM_00415 and CCM_00285 and CCM_00400 and CCM_00366 and CCM_04569 and CCM_01193 and CCM_00354 and CCM_01091 and CCM_02651 and CCM_02263 and CCM_02943) or (CCM_03640 and CCM_08235 and CCM_08689 and CCM_09676 and CCM_09677) | -
H+-exporting ATPase | atp [mitochondria] + 3.88 h(+) (energy metabolism) [mitochondria] + h2o [mitochondria] -> adp [mitochondria] + 3.88 h(+) (energy metabolism) [cytosol] + phosphate [mitochondria] | several | - | (CCM_04179 and CCM_00529) or CCM_03357 or (CCM_07495 and CCM_03228 and CCM_06827 and CCM_08873 and CCM_05187) | -
ubiquinol:ferricytochrome-c oxidoreductase | 2 ferricytochrome c [mitochondria] + 4 h(+) (energy metabolism) [mitochondria] + ubiquinol [mitochondria] -> 2 ferrocytochrome c [mitochondria] + 4 h(+) (energy metabolism) [cytosol] + ubiquinone [mitochondria] | several | - | CCM_00897 or CCM_03647 | -
ferrocytochrome-c:oxygen oxidoreductase | 4 ferrocytochrome c [mitochondria] + 8 h(+) (energy metabolism) [mitochondria] + o2 [mitochondria] -> 4 ferricytochrome c [mitochondria] + 8 h(+) (energy metabolism) [cytosol] + 2 h2o [mitochondria] | several | - | CCM_02155 or CCM_03753 or CCM_04541 or CCM_06525 or CCM_07423 | -
NADPH-cytochrome p-450 reductase | 2 ferricytochrome c [mitochondria] + nadph [cytosol] -> 2 ferrocytochrome c [mitochondria] + nadp(+) [cytosol] | several | - | CCM_06765 | -
H+/K+-exchanging ATPase | atp [mitochondria] + 3.87 h(+) (energy metabolism) [mitochondria] + h2o [mitochondria] + potassium [cytosol] -> adp [mitochondria] + 3.87 h(+) (energy metabolism) [cytosol] + potassium [mitochondria] + phosphate [mitochondria] | several | - | CCM_03289 and CCM_01962 | -
Cu2+-exporting ATPase | atp [mitochondria] + copper [cytosol] + 3.87 h(+) (energy metabolism) [mitochondria] + h2o [mitochondria] -> adp [mitochondria] + copper [mitochondria] + 3.87 h(+) (energy metabolism) [cytosol] + phosphate [mitochondria] | several | - | CCM_05534 and CCM_04500 | -
Na+-exporting ATPase | atp [mitochondria] + 3.87 h(+) (energy metabolism) [mitochondria] + h2o [mitochondria] + sodium [cytosol] -> adp [mitochondria] + 3.87 h(+) (energy metabolism) [cytosol] + sodium [mitochondria] + phosphate [mitochondria] | several | - | (CCM_02511 and CCM_04844) or (CCM_08837 and CCM_01629) | -
Ca2+-transporting ATPase | atp [mitochondria] + calcium [cytosol] + 3.87 h(+) (energy metabolism) [mitochondria] + h2o [mitochondria] -> adp [mitochondria] + calcium [mitochondria] + 3.87 h(+) (energy metabolism) [cytosol] + phosphate [mitochondria] | several | - | (CCM_06222 and CCM_06967 and CCM_01629) or (CCM_04692 and CCM_06057) or (CCM_07949 and CCM_04692) | -

Subsystem: Oxidative phosphorylation